A KEGG organism pathway
Organism: Salmonella enterica subsp. enterica serovar Tennessee (Prokaryotes > Bacteria > Enterobacteria > Salmonella)
Projected from a reference pathway through KEGG orthologs, so not all of it need apply to this organism.

## Genes
SEET0819_17610: UDP-glucose lipid carrier transferase [K03606; EC 2.7.8.31]
SEET0819_17625: glycosyl transferase [K03208]
SEET0819_17645: acyl transferase [K03818; EC 2.3.1.-]
SEET0819_17650: colanic acid biosynthesis glycosyl transferase [K13683; EC 2.4.-.-]
SEET0819_17660: glycosyl transferase [K13684; EC 2.4.-.-]
SEET0819_17665: acyl transferase [K03819; EC 2.3.1.-]
SEET0819_17670: glycosyl transferase [K25875]
SEET0819_17595: colanic acid biosynthesis glycosyltransferase WcaL [K16703; EC 2.4.-.-]
SEET0819_17600: colanic acid biosynthesis protein [K16710]
SEET0819_03445: UDP-phosphate N-acetylglucosaminyl 1-phosphate transferase [K02851; EC 2.7.8.33, 2.7.8.35]
SEET0819_03500: UDP-N-acetyl-D-mannosaminuronic acid transferase [K02852; EC 2.4.1.180]
SEET0819_03490: 4-alpha-L-fucosyltransferase [K12582; EC 2.4.1.325]
cysE (SEET0819_02255): serine acetyltransferase [K00640; EC 2.3.1.30]

The pathway described above: Exopolysaccharide biosynthesis - Salmonella enterica subsp. enterica serovar Tennessee
KEGG pathway senc00543
Class: Metabolism > Glycan biosynthesis and metabolism

Extracellular polysaccharides or exopolysaccharides (EPS) are diverse macromolecules synthesized by microorganisms and secreted into the surrounding environment. Major parts of biofilms for bacterial communities are formed by exopolysaccharides, such as colonic acid, alginate, Psl polysaccharide, poly-N-acetyl-glucosamine and vibrio polysaccharide. Other examples of EPSs include amylovoran and stewartan in plant-pathogenic bacteria, as well as industrially used xanthan.
